473819.7 (emmamglass/ProbioticsAndWomensHealth): Drug metabolism - other enzymes
Organism: Bifidobacterium dentium ATCC 27678
7 reactions and 8 genes.
The model file names no subsystems; reactions are grouped by the subsystem or pathway that their identifiers have in BiGG, VMH, KEGG or MetaCyc, so a group may be only a fragment of its pathway.
Identifiers like ruk:A4V00_06525 are KEGG genes, often of other species, which seem to stand in for this genome's matching genes.

1. ATP:5-fluorouridine 5'-phosphotransferase, EC 2.7.1.48
   5-Fluorouridine + ATP <=> 5-Fluorouridine monophosphate + ADP + H+  (cytosol)
   Genes: ruk:A4V00_06525

2. SN38 glucuronide glucuronosohydrolase, EC 3.2.1.31
   SN-38G + H2O <=> SN-38 + beta-D-Glucuronic acid  (cytosol)
   Genes: bde:BDP_2112

3. 6-Methylthiopurine 5'-Monophosphate Ribonucleotide:Diphosphate Phospho-D-Ribosyltransferase, EC 2.4.2.8
   6-Methylmercaptopurine + PRPP <=> 6-Methylthioinosine-5'-monophosphate + PPi + H+  (cytosol)
   Genes: bdn:BBDE_0522

4. 6-Thioinosine 5'-Monophosphate:Diphosphate Phospho-D-Ribosyltransferase, EC 2.4.2.8
   Mercaptopurine + PRPP <=> 6-Thioinosine 5'-monophosphate + PPi + H+  (cytosol)
   Genes: bdn:BBDE_0522

5. 6-thioinosine 5'-monophosphate:NAD+ oxidoreductase, EC 1.1.1.205
   6-Thioinosine 5'-monophosphate + H2O + NAD <=> 6-Thioxanthine 5'-monophosphate + NADH + H+  (cytosol)
   Genes: bdn:BBDE_1151 or bdn:BBDE_0594 or tpie:A7C91_05305

6. 6-Thioxanthine 5'-Monophosphate:L-Glutamine Amido-Ligase (Amp-Forming), EC 6.3.5.2
   H2O + ATP + L-Glutamine + 6-Thioxanthine 5'-monophosphate <=> 6-Thioguanosine monophosphate + PPi + AMP + L-Glutamate + 3 H+  (cytosol)
   Genes: bde:BDP_1005 or bde:BDP_0316

7. 6-Thioguanosine Monophosphate:Diphosphate Phospho-D-Ribosyltransferase, EC 2.4.2.8
   Thioguanine + PRPP <=> PPi + H+ + 6-Thioguanosine monophosphate  (cytosol)
   Genes: bdn:BBDE_0522

Genes: bdn:BBDE_1151, bdn:BBDE_0594, tpie:A7C91_05305, bde:BDP_1005, bde:BDP_0316, ruk:A4V00_06525, bde:BDP_2112, bdn:BBDE_0522